Nucleotide Salvage Pathway in Clostridium butyricum E4 str. BoNT E BL5262
Subsystem of Clostridium butyricum E4 str. BoNT E BL5262 (cgj-tang/MAMBO_MCMC_run), a genome-scale metabolic model of Clostridium butyricum E4 str. BoNT E BL5262. It holds 69 reactions and 43 genes.
The model file names no subsystems; reactions are grouped by the subsystem or pathway that their identifiers have in BiGG, VMH, KEGG or MetaCyc, so a group may be only a fragment of its pathway.

1. adenylate kinase, EC 2.7.4.3
   AMP + ATP <=> 2 ADP  (cytosol)
   Genes: g.2662.peg.478

2. adentylate kinase (GTP), EC 2.7.4.3
   AMP + GTP <=> ADP + GDP  (cytosol)
   Genes: g.2662.peg.478

3. adenylate cyclase, EC 4.6.1.1
   ATP => 3',5'-cyclic AMP(1-) + Diphosphate  (cytosol)
   Genes: g.2662.peg.3011 or g.2662.peg.3906

4. Cytosine deaminase, EC 3.5.4.1
   cytosine + H2O + H+ => Ammonium + uracil  (cytosol)
   Genes: g.2662.peg.1723

5. deoxyuridine phosphorylase, EC 2.4.2.1, 2.4.2.2, 2.4.2.3
   Deoxyuridine + phosphate <=> 2-Deoxy-D-ribose 1-phosphate + uracil  (cytosol)
   Genes: g.2662.peg.764 or g.2662.peg.117 or g.2662.peg.428 or g.2662.peg.886

6. purine-nucleoside phosphorylase (Deoxyadenosine), EC 3.4.2.1
   2-deoxyadenosine + phosphate <=> 2-Deoxy-D-ribose 1-phosphate + Adenine  (cytosol)
   Genes: g.2662.peg.117 or g.2662.peg.428 or g.2662.peg.886

7. purine-nucleoside phosphorylase (Deoxyguanosine), EC 3.4.2.1
   Deoxyguanosine + phosphate <=> 2-Deoxy-D-ribose 1-phosphate + Guanine  (cytosol)
   Genes: g.2662.peg.117 or g.2662.peg.428 or g.2662.peg.886

8. purine-nucleoside phosphorylase (Deoxyinosine), EC 3.4.2.1
   Deoxyinosine + phosphate <=> 2-Deoxy-D-ribose 1-phosphate + Hypoxanthine  (cytosol)
   Genes: g.2662.peg.117 or g.2662.peg.428 or g.2662.peg.886

9. hypoxanthine dehydrogenase, EC 1.17.1.4
   H2O + Hypoxanthine + NAD+ => H+ + NADH + Xanthine  (cytosol)
   Genes: g.2662.peg.55 or g.2662.peg.434 or g.2662.peg.296

10. purine-nucleoside phosphorylase (Xanthosine), EC 3.4.2.1
   phosphate + xanthosine <=> alpha-D-Ribose 1-phosphate + Xanthine  (cytosol)
   Genes: g.2662.peg.117 or g.2662.peg.428 or g.2662.peg.886

11. purine-nucleoside phosphorylase (Adenosine), EC 3.4.2.1
   Adenosine + phosphate <=> Adenine + alpha-D-Ribose 1-phosphate  (cytosol)
   Genes: g.2662.peg.117 or g.2662.peg.428 or g.2662.peg.886

12. adenine deaminase, EC 3.5.4.2
   Adenine + H2O + H+ => Hypoxanthine + Ammonium  (cytosol)
   Genes: g.2662.peg.717

13. hypoxanthine phosphoribosyltransferase (Hypoxanthine), EC 2.4.2.8
   Hypoxanthine + 5-Phospho-alpha-D-ribose 1-diphosphate => IMP + Diphosphate  (cytosol)
   Genes: g.2662.peg.2349 or g.2662.peg.3547

14. 5'-nucleotidase (IMP), EC 3.1.3.5
   H2O + IMP => Inosine + phosphate  (cytosol)
   Genes: g.2662.peg.3391

15. purine-nucleoside phosphorylase (Inosine), EC 3.4.2.1
   Inosine + phosphate <=> Hypoxanthine + alpha-D-Ribose 1-phosphate  (cytosol)
   Genes: g.2662.peg.117 or g.2662.peg.428 or g.2662.peg.886

16. purine-nucleoside phosphorylase (Guanosine), EC 3.4.2.1
   Guanosine + phosphate <=> Guanine + alpha-D-Ribose 1-phosphate  (cytosol)
   Genes: g.2662.peg.117 or g.2662.peg.428 or g.2662.peg.886

17. guanine deaminase, EC 3.5.4.3
   Guanine + H2O + H+ => Ammonium + Xanthine  (cytosol)
   Genes: g.2662.peg.776

18. xanthine phosphoribosyltransferase, EC 2.4.2.22, 2.4.2.8
   5-Phospho-alpha-D-ribose 1-diphosphate + Xanthine => Diphosphate + Xanthosine 5'-phosphate  (cytosol)
   Genes: g.2662.peg.2349 or g.2662.peg.3547 or g.2662.peg.1073

19. 5'-nucleotidase (XMP), EC 3.1.3.5
   H2O + Xanthosine 5'-phosphate => phosphate + xanthosine  (cytosol)
   Genes: g.2662.peg.3391

20. guanine phosphoribosyltransferase, EC 2.4.2.8
   Guanine + 5-Phospho-alpha-D-ribose 1-diphosphate => GMP + Diphosphate  (cytosol)
   Genes: g.2662.peg.2349 or g.2662.peg.3547

21. guanylate kinase (GMP:ATP), EC 2.7.4.8
   ATP + GMP <=> ADP + GDP  (cytosol)
   Genes: g.2662.peg.2910

22. 5'-nucleotidase (GMP), EC 3.1.3.5
   GMP + H2O => Guanosine + phosphate  (cytosol)
   Genes: g.2662.peg.3391

23. pyrimidine-nucleoside phosphorylase (uracil), EC 2.4.2.2
   phosphate + Uridine <=> alpha-D-Ribose 1-phosphate + uracil  (cytosol)
   Genes: g.2662.peg.288 or g.2662.peg.764

24. uracil phosphoribosyltransferase, EC 2.4.2.9
   5-Phospho-alpha-D-ribose 1-diphosphate + uracil => Diphosphate + UMP  (cytosol)
   Genes: g.2662.peg.1986 and g.2662.peg.1986

25. 5'-nucleotidase (UMP), EC 3.1.3.5
   H2O + UMP => phosphate + Uridine  (cytosol)
   Genes: g.2662.peg.3391

26. uridine kinase (ATP:Uridine), EC 2.7.1.48
   ATP + Uridine => ADP + H+ + UMP  (cytosol)
   Genes: g.2662.peg.3544 or g.2662.peg.1072 or g.2662.peg.1656

27. UMP kinase, EC 2.7.4.14, 2.7.4.22, 2.7.4.4
   ATP + UMP <=> ADP + UDP  (cytosol)
   Genes: g.2662.peg.2829

28. uridine kinase (GTP:Uridine), EC 2.7.1.48
   GTP + Uridine => GDP + H+ + UMP  (cytosol)
   Genes: g.2662.peg.3544 or g.2662.peg.1072 or g.2662.peg.1656

29. adenine phosphoribosyltransferase, EC 2.4.2.7
   Adenine + 5-Phospho-alpha-D-ribose 1-diphosphate => AMP + Diphosphate  (cytosol)
   Genes: g.2662.peg.3367 or g.2662.peg.741

30. cytidylate kinase (CMP), EC 2.7.4.14, 2.7.4.25
   ATP + CMP <=> ADP + CDP  (cytosol)
   Genes: g.2662.peg.1610 or g.2662.peg.1173

31. nucleoside-diphosphate kinase (ATP:CDP), EC 3.6.1.6
   ATP + CDP <=> ADP + CTP  (cytosol)
   Genes: g.2662.peg.2224

32. ribonucleoside-triphosphate reductase (CTP), EC 1.17.4.2
   CTP + Reduced thioredoxin => dCTP + H2O + Oxidized thioredoxin  (cytosol)
   Genes: g.2662.peg.3370 or g.2662.peg.3264

33. dCTP deaminase, EC 3.5.4.13
   dCTP + H2O + H+ => dUTP + Ammonium  (cytosol)
   Genes: g.2662.peg.3568

34. dUTP diphosphatase, EC 3.6.1.-, 3.6.1.23, 3.6.1.9
   dUTP + H2O => dUMP + H+ + Diphosphate  (cytosol)
   Genes: g.2662.peg.349

35. 5'-nucleotidase (dUMP), EC 3.1.3.5
   dUMP + H2O => Deoxyuridine + phosphate  (cytosol)
   Genes: g.2662.peg.3391

36. deoxyuridine kinase (ATP:Deoxyuridine), EC 2.7.1.21
   ATP + Deoxyuridine => ADP + dUMP + H+  (cytosol)
   Genes: g.2662.peg.715

37. thymidylate synthase, EC 2.1.1.45
   dUMP + 5,10-Methylenetetrahydrofolate => 7,8-Dihydrofolate + dTMP  (cytosol)
   Genes: g.2662.peg.3363

38. dTMP kinase, EC 1.4.3.3
   ATP + dTMP => ADP + dTDP  (cytosol)
   Genes: g.2662.peg.721

39. nucleoside-diphosphate kinase (ATP:dTDP), EC 3.6.1.6
   ATP + dTDP <=> ADP + dTTP  (cytosol)
   Genes: g.2662.peg.2224

40. 5'-nucleotidase (dTMP), EC 3.1.3.5
   dTMP + H2O => phosphate + Thymidine  (cytosol)
   Genes: g.2662.peg.3391

41. thymidine kinase (ATP:thymidine), EC 2.7.1.145, 2.7.1.21
   ATP + Thymidine => ADP + dTMP + H+  (cytosol)
   Genes: g.2662.peg.715

42. Nucleoside-diphosphate kinase (ATP:dUDP), EC 2.7.4.6
   ATP + dUDP <=> ADP + dUTP  (cytosol)
   Genes: g.2662.peg.2224

43. nucleoside-diphosphate kinase (ATP:dCDP), EC 2.7.4.6
   ATP + dCDP <=> ADP + dCTP  (cytosol)
   Genes: g.2662.peg.2224

44. ribonucleoside-diphosphate reductase (CDP), EC 1.7.14.1
   CDP + Reduced thioredoxin => dCDP + H2O + Oxidized thioredoxin  (cytosol)
   Genes: g.2662.peg.750 or g.2662.peg.103

45. cytidylate kinase (dCMP), EC 2.7.4.14
   ATP + dCMP <=> ADP + dCDP  (cytosol)
   Genes: g.2662.peg.1610 or g.2662.peg.1173

46. deoxyguanylate kinase (dGMP:ATP), EC 1.14.99.25
   ATP + dGMP <=> ADP + dGDP  (cytosol)
   Genes: g.2662.peg.2910

47. Nucleoside-diphosphate kinase (ATP:dGDP), EC 2.7.4.6
   ATP + dGDP <=> ADP + dGTP  (cytosol)
   Genes: g.2662.peg.2224

48. Nucleoside triphosphate tripolyhydrolase, EC 3.1.5.1
   dGTP + H2O => Deoxyguanosine + triphosphate(5-)  (cytosol)
   Genes: g.2662.peg.4215

49. nucleoside-diphosphate kinase (ATP:GDP), EC 3.4.13.3
   ATP + GDP <=> ADP + GTP  (cytosol)
   Genes: g.2662.peg.2224

50. nucleoside-diphosphate kinase (ATP:UDP), EC 3.6.1.6
   ATP + UDP <=> ADP + UTP  (cytosol)
   Genes: g.2662.peg.2224

51. ribonucleoside-triphosphate reductase (UTP), EC 1.17.4.2
   Reduced thioredoxin + UTP => dUTP + H2O + Oxidized thioredoxin  (cytosol)
   Genes: g.2662.peg.3370 or g.2662.peg.3264

52. nicotinate-nucleotide adenylyltransferase, EC 2.7.7.18
   ATP + H+ + Nicotinate D-ribonucleotide => Deamino-NAD+ + Diphosphate  (cytosol)
   Genes: g.2662.peg.716

53. 5'-nucleotidase (dCMP), EC 3.1.3.5
   dCMP + H2O => Deoxycytidine + phosphate  (cytosol)
   Genes: g.2662.peg.3391

54. deoxycytidine deaminase, EC 3.5.4.14
   Deoxycytidine + H2O + H+ => Deoxyuridine + Ammonium  (cytosol)
   Genes: g.2662.peg.978 or g.2662.peg.346

55. 5'-nucleotidase (CMP), EC 3.1.3.5
   CMP + H2O => Cytidine + phosphate  (cytosol)
   Genes: g.2662.peg.3391

56. cytidine deaminase, EC 3.5.4.5
   Cytidine + H2O + H+ => Ammonium + Uridine  (cytosol)
   Genes: g.2662.peg.978 or g.2662.peg.346

57. ATPcytidine 5-phosphotransferase, EC 2.7.1.213, 2.7.1.48
   ATP + Cytidine => ADP + CMP + H+  (cytosol)
   Genes: g.2662.peg.3544 or g.2662.peg.1072 or g.2662.peg.1656

58. cytidine kinase (GTP), EC 2.7.1.48
   Cytidine + GTP => CMP + GDP + H+  (cytosol)
   Genes: g.2662.peg.3544 or g.2662.peg.1072 or g.2662.peg.1656

59. 5'-nucleotidase (dAMP), EC 3.1.3.5
   dAMP(2-) + H2O => 2-deoxyadenosine + phosphate  (cytosol)
   Genes: g.2662.peg.3391

60. Deoxyadenosine deaminase, EC 3.5.4.4
   2-deoxyadenosine + H2O + H+ => Deoxyinosine + Ammonium  (cytosol)
   Genes: g.2662.peg.3581

61. 5'-nucleotidase (AMP), EC 3.1.3.5
   AMP + H2O => Adenosine + phosphate  (cytosol)
   Genes: g.2662.peg.3391

62. Adenosine deaminase, EC 3.5.4.4
   Adenosine + H2O + H+ => Inosine + Ammonium  (cytosol)
   Genes: g.2662.peg.3581

63. 5'-nucleotidase (dGMP), EC 3.1.3.5
   dGMP + H2O => Deoxyguanosine + phosphate  (cytosol)
   Genes: g.2662.peg.3391

64. ribonucleoside-diphosphate reductase (ADP), EC 1.7.14.1
   ADP + Reduced thioredoxin => dADP + H2O + Oxidized thioredoxin  (cytosol)
   Genes: g.2662.peg.750 or g.2662.peg.103

65. Nucleoside-diphosphate kinase (ATP:dADP), EC 2.7.4.6
   ATP + dADP <=> ADP + dATP  (cytosol)
   Genes: g.2662.peg.2224

66. ribonucleoside-diphosphate reductase (GDP), EC 1.7.14.1
   GDP + Reduced thioredoxin => dGDP + H2O + Oxidized thioredoxin  (cytosol)
   Genes: g.2662.peg.750 or g.2662.peg.103

67. ribonucleoside-diphosphate reductase (UDP), EC 1.7.14.1
   Reduced thioredoxin + UDP => dUDP + H2O + Oxidized thioredoxin  (cytosol)
   Genes: g.2662.peg.750 or g.2662.peg.103

68. ribonucleoside-triphosphate reductase (ATP), EC 1.17.4.2
   ATP + Reduced thioredoxin => dATP + H2O + Oxidized thioredoxin  (cytosol)
   Genes: g.2662.peg.3370 or g.2662.peg.3264

69. ribonucleoside-triphosphate reductase (GTP), EC 1.17.4.2
   GTP + Reduced thioredoxin => dGTP + H2O + Oxidized thioredoxin  (cytosol)
   Genes: g.2662.peg.3370 or g.2662.peg.3264

Genes: g.2662.peg.3581, g.2662.peg.717, g.2662.peg.478, g.2662.peg.3011, g.2662.peg.3906, g.2662.peg.3367, g.2662.peg.741, g.2662.peg.1723, g.2662.peg.978, g.2662.peg.346, g.2662.peg.3544, g.2662.peg.1072, g.2662.peg.1656, g.2662.peg.1610, g.2662.peg.1173, g.2662.peg.3568, g.2662.peg.2910, g.2662.peg.721, g.2662.peg.715, g.2662.peg.764, g.2662.peg.117, g.2662.peg.428, g.2662.peg.886, g.2662.peg.349, g.2662.peg.776, g.2662.peg.2349, g.2662.peg.3547, g.2662.peg.55, g.2662.peg.434, g.2662.peg.296, g.2662.peg.2224, g.2662.peg.716, g.2662.peg.3391, g.2662.peg.4215, g.2662.peg.288, g.2662.peg.750, g.2662.peg.103, g.2662.peg.3370, g.2662.peg.3264, g.2662.peg.3363, g.2662.peg.2829, g.2662.peg.1986, g.2662.peg.1073